Gut microbiome atlas model msp_0150c: Peptidoglycan biosynthesis
Organism: [Clostridium] methylpentosum (metagenomic species pangenome msp_0150c)
9 reactions.
The model file names no subsystems; reactions are grouped by the subsystem or pathway that their identifiers have in BiGG, VMH, KEGG or MetaCyc, so a group may be only a fragment of its pathway.

1. UDP-N-acetylmuramoyl-L-alanyl-D-glutamyl-L-lysine:alanyl-D-alanine (rxn03140), EC 6.3.2.10
   ATP + Ala-Ala + UDP-N-acetylmuramoyl-L-alanyl-D-glutamyl-L-lysine → ADP + Phosphate + H+ + UDP-N-acetylmuramoyl-L-alanyl-D-glutamyl-L-lysyl-D-alanyl-D-alanine  (cytosol)

2. UDP-N-acetylmuramoyl-L-alanyl-D-glutamyl-L-lysine:alanyl-D-alanine (rxn03141), EC 6.3.2.10
   ATP + Ala-Ala + UDP-N-acetylmuramoyl-L-alanyl-gamma-D-glutamyl-L-lysine → ADP + Phosphate + H+ + UDPMurAc(oyl-L-Ala-D-gamma-Glu-L-Lys-D-Ala-D-Ala)  (cytosol)

3. UDPMurAc(oyl-L-Ala-D-gamma-Glu-L-Lys-D-Ala-D-Ala):undecaprenyl- (rxn03903), EC 2.7.8.13
   Undecaprenylphosphate + UDPMurAc(oyl-L-Ala-D-gamma-Glu-L-Lys-D-Ala-D-Ala) ⇌ UMP + MurAc(oyl-L-Ala-D-gamma-Glu-L-Lys-D-Ala-D-Ala)-diphospho- undecaprenol  (cytosol)

4. UDPMurAc(oyl-L-Ala-D-gamma-Glu-L-Lys-D-Ala-D-Ala):undecaprenyl- (rxn03904), EC 2.7.8.13
   Undecaprenylphosphate + UDP-N-acetylmuramoyl-L-alanyl-D-glutamyl-6-carboxy-L-lysyl-D-alanyl- D-alanine ⇌ UMP + Undecaprenyl-diphospho-N-acetylmuramoyl-L-alanyl-D-glutamyl-meso-2-6-diaminopimeloyl-D-alanyl-D-alanine  (cytosol)

5. UDP-N-acetylglucosamine-N-acetylmuramyl-(pentapeptide)pyrophosphoryl-undecaprenol N-acetylglucosamine transferase (rxn03408), EC 2.4.1.227
   UDP-N-acetylglucosamine + Undecaprenyl-diphospho-N-acetylmuramoyl-L-alanyl-D-glutamyl-meso-2-6-diaminopimeloyl-D-alanyl-D-alanine ⇌ UDP + Undecaprenyl-diphospho-N-acetylmuramoyl--N-acetylglucosamine-L-ala-D-glu-meso-2-6-diaminopimeloyl-D-ala-D-ala  (cytosol)

6. UDP-N-acetylglucosamine-N-acetylmuramyl-(pentapeptide)pyrophosphoryl-undecaprenol N-acetylglucosamine transferase (rxn03933), EC 2.4.1.227
   UDP-N-acetylglucosamine + MurAc(oyl-L-Ala-D-gamma-Glu-L-Lys-D-Ala-D-Ala)-diphospho- undecaprenol ⇌ UDP + Undecaprenyl-diphospho-N-acetylmuramoyl-(N-acetylglucosamine)-L-alanyl-gamma-D-glutamyl-L-lysyl-D-alanyl-D-alanine  (cytosol)

7. Undecaprenyl-diphospho-N-acetylmuramoyl-(N-acetylglucosamine)- (rxn03407), EC 6.3.1.2
   ATP + NH3 + Undecaprenyl-diphospho-N-acetylmuramoyl-(N-acetylglucosamine)-L-alanyl-gamma-D-glutamyl-L-lysyl-D-alanyl-D-alanine → ADP + Phosphate + H+ + Undecaprenyl-diphospho-N-acetylmuramoyl-(N-acetylglucosamine)-L-alanyl-D-isoglutaminyl-L-lysyl-D-alanyl-D-alanine  (cytosol)

8. ATP:undecaprenol phosphotransferase (rxn03900), EC 2.7.1.66
   ATP + Undecaprenol → ADP + Undecaprenylphosphate  (cytosol)

9. Undecaprenyl-diphosphate phosphohydrolase (rxn03901), EC 3.6.1.27
   H2O + Bactoprenyl diphosphate → Phosphate + H+ + Undecaprenylphosphate  (cytosol)